Purine metabolism in an organism or community that the file does not name
Subsystem of GCF_964249795.1 (pascalaldo/bigg_models_data), a genome-scale metabolic model of an organism or community that the file does not name. It holds 7 reactions and 4 genes.
The model file names no subsystems; reactions are grouped by the subsystem or pathway that their identifiers have in BiGG, VMH, KEGG or MetaCyc, so a group may be only a fragment of its pathway.

reaction | equation | compartment | EC | gene rule | PMID
AGPOP: DGTP:pyruvate 2-O-phosphotransferase, cytosol | DGDP + H+ + Phosphoenolpyruvate → DGTP + Pyruvate | cytosol | 2.7.1.40 | CLOINNGCF_964249795_16575 | -
ANTDR | ATP + Reduced FMN → DATP + FMN C17H19N4O9P + H2O | cytosol | - | CLOINNGCF_964249795_11180 | -
GDPDPKE | ATP + GTP + 6 H+ → AMP + PppGpp | cytosol | - | CLOINNGCF_964249795_17240 | -
PPGPPDPE | H2O + PppGpp → GTP + 7 H+ + Diphosphate | cytosol | - | CLOINNGCF_964249795_17240 | -
NDPK9: Nucleoside diphosphate kinase  ATPIDP | ATP + IDP ⇌ ADP + ITP | cytosol | 2.7.4.6 | CLOINNGCF_964249795_18990 | -
RNTR2_2 | Reduced FMN + GTP → DGTP + FMN C17H19N4O9P + H2O | cytosol | - | CLOINNGCF_964249795_11180 | -
r0280: DATP:pyruvate O2-phosphotransferase Purine metabolism EC:2.7.1.40 | DADP + H+ + Phosphoenolpyruvate → DATP + Pyruvate | cytosol | 2.7.1.40 | CLOINNGCF_964249795_16575 | -